Exchange and demand reactions in an organism or community that the file does not name
Subsystem of NP_bin_54_pep (JianfengLiu1/Biohydrogen_GEMs_iMeta), a genome-scale metabolic model of an organism or community that the file does not name. It holds 8 reactions.

Boundary reactions, extracellular space, both ways: 2-Oxobutanoate; Cellobiose; Myo-Inositol; D-Malate; Melibiose; Quinate.

Boundary reactions, cytosol, leaves the system: 5-Methylthio-5-deoxy-D-ribulose 1-phosphate; Lipoate (protein bound).